Organism: Escherichia coli (strain K12 / MC4100 / BW2952)
Category: Metabolite Pathway / Metabolic
Propagated by homology from SMP0653498

## Summary
The metabolism of 1-Acyl-sn-glycero-3-phosphoethanolamine compounds represents a tightly coordinated sequence of biosynthetic and degradative processes that connect lipid metabolism with central carbon pathways such as glycolysis. The pathway typically begins with the formation of glycerol 3-phosphate, generated through the NADPH-dependent reduction of dihydroxyacetone phosphate (DHAP) by glycerol-3-phosphate dehydrogenase, linking the lipid pathway to glycolytic intermediates. This glycerol 3-phosphate then serves as a foundational scaffold for phospholipid biosynthesis. In the first acylation step, glycerol-3-phosphate acyltransferase transfers an acyl group from a corresponding acyl-CoA (such as lauroyl-, myristoyl-, or palmitoyl-CoA) to the sn-1 position, producing a lysophosphatidic acid (LysoPA) species. A second acyl chain, typically unsaturated, is added at the sn-2 position by 1-acylglycerol-3-phosphate O-acyltransferase, forming a fully acylated phosphatidic acid (PA). This PA is then activated by CDP-diglyceride synthetase using cytidine triphosphate (CTP) to yield CDP-diacylglycerol (CDP-DG), a key intermediate in the biosynthesis of phospholipids. Through the action of phosphatidylserine synthase, L-serine is incorporated to form phosphatidylserine (PS), which is subsequently decarboxylated by phosphatidylserine decarboxylase to produce phosphatidylethanolamine (PE). This PE can then undergo N-acylation of its ethanolamine headgroup, catalyzed by phospholipase A1, which transfers an additional acyl group (often saturated) from an acyl-CoA to form 1-Acyl-sn-glycero-3-phosphoethanolamine (N-acyl-PE). At this point, the N-acyl-PE molecule may function as a membrane-associated signaling or structural lipid. However, it can also be routed back into central metabolism. Glycerophosphoryl diester phosphodiesterase hydrolyzes the compound to yield 1-acyl-sn-glycerol 3-phosphate, ethanolamine, and a proton. The liberated ethanolamine is further catabolized by ethanolamine ammonia-lyase, which converts it into acetaldehyde and ammonia. Acetaldehyde is then oxidized by acetaldehyde dehydrogenase in the presence of NAD⁺ and Coenzyme A to form acetyl-CoA, a core metabolic intermediate that feeds directly into the TCA cycle or glycolysis via the acetyl-CoA.

Pathway: 1-Acyl-sn-glycero-3-phosphoglycerol (N-C14:1) metabolism (SMP0677225)